EMBL GEMs Acutalibacter muris KB18: Transport, extracellular
Organism: Acutalibacter muris KB18
28 reactions and 10 genes.
The model file names no subsystems; reactions are grouped by the subsystem or pathway that their identifiers have in BiGG, VMH, KEGG or MetaCyc, so a group may be only a fragment of its pathway.

1. Acetaldehyde reversible transport
   Acetaldehyde [extracellular space] ⇌ Acetaldehyde [cytosol]
   Genes: none (spontaneous)

2. L alanine reversible transport via proton symport
   L-Alanine [extracellular space] + H+ [extracellular space] ⇌ L-Alanine [cytosol] + H+ [cytosol]
   Genes: WP_084384348.1

3. Alanine-Sodium symporter
   L-Alanine [extracellular space] + Sodium [extracellular space] → L-Alanine [cytosol] + Sodium [cytosol]
   Genes: WP_084384348.1

4. Benzoate transport (diffusion)
   Benzoate [extracellular space] ⇌ Benzoate [cytosol]
   Genes: none (spontaneous)

5. Citrate reversible transport via symport
   Citrate [extracellular space] + H+ [extracellular space] → Citrate [cytosol] + H+ [cytosol]
   Genes: WP_066538861.1

6. CO2 transporter via diffusion
   CO2 [extracellular space] ⇌ CO2 [cytosol]
   Genes: none (spontaneous)

7. Ethanolamine transport via diffusion  extracellular
   Ethanolamine [extracellular space] ⇌ Ethanolamine [cytosol]

8. L-fucose transport via proton symport
   L-Fucose [extracellular space] + H+ [extracellular space] ⇌ L-Fucose [cytosol] + H+ [cytosol]

9. Glycolate transport via proton symport, reversible
   Glycolate [extracellular space] + H+ [extracellular space] ⇌ Glycolate [cytosol] + H+ [cytosol]

10. Glycine reversible transport via proton symport
   Glycine [extracellular space] + H+ [extracellular space] ⇌ Glycine [cytosol] + H+ [cytosol]
   Genes: WP_084384348.1

11. Guanine reversible transport via proton symport
   Guanine [extracellular space] + H+ [extracellular space] → Guanine [cytosol] + H+ [cytosol]
   Genes: WP_066541835.1

12. H2O transport via diffusion
   H2O [extracellular space] ⇌ H2O [cytosol]
   Genes: none (spontaneous)

13. H2St
   Hydrogen sulfide [extracellular space] ⇌ Hydrogen sulfide [cytosol]
   Genes: none (spontaneous)

14. Hypoxanthine reversible transport via proton symport
   H+ [extracellular space] + Hypoxanthine [extracellular space] → H+ [cytosol] + Hypoxanthine [cytosol]
   Genes: WP_066541835.1

15. Potassium reversible transport  via proton symport
   H+ [extracellular space] + Potassium [extracellular space] → H+ [cytosol] + Potassium [cytosol]
   Genes: WP_066535173.1

16. Lactose transport via proton symport
   H+ [extracellular space] + Lactose [extracellular space] ⇌ H+ [cytosol] + Lactose [cytosol]

17. Sodium proton antiporter  HNA is 11
   Sodium [cytosol] + H+ [extracellular space] → H+ [cytosol] + Sodium [extracellular space]
   Genes: WP_066534881.1 or WP_066538697.1 or WP_066541545.1

18. Ammonia reversible transport
   Ammonium [extracellular space] ⇌ Ammonium [cytosol]
   Genes: WP_066539849.1 (can also be spontaneous)

19. Nmntp
   H+ [extracellular space] + NMN [extracellular space] → H+ [cytosol] + NMN [cytosol]

20. O2 transport  diffusion
   O2 [extracellular space] ⇌ O2 [cytosol]
   Genes: none (spontaneous)

21. Pantothenate reversible transport via proton symport
   H+ [extracellular space] + (R)-Pantothenate [extracellular space] ⇌ H+ [cytosol] + (R)-Pantothenate [cytosol]

22. L proline reversible transport via proton symport
   H+ [extracellular space] + L-Proline [extracellular space] ⇌ H+ [cytosol] + L-Proline [cytosol]
   Genes: WP_084384291.1

23. Na+/Proline-L symporter
   Sodium [extracellular space] + L-Proline [extracellular space] → Sodium [cytosol] + L-Proline [cytosol]
   Genes: WP_084384291.1

24. Putrescine/ornithine antiporter
   Ornithine [cytosol] + Putrescine [extracellular space] ⇌ Putrescine [cytosol] + Ornithine [extracellular space]

25. L sorbose reversible transport
   L Sorbose [extracellular space] ⇌ L Sorbose [cytosol]

26. Uracil transport via facilated diffusion
   Uracil [extracellular space] ⇌ Uracil [cytosol]
   Genes: WP_066539120.1

27. Urea transport via facilitate diffusion
   Urea [extracellular space] ⇌ Urea [cytosol]

28. Xanthosine transport in via proton symport
   H+ [extracellular space] + Xanthosine [extracellular space] ⇌ H+ [cytosol] + Xanthosine [cytosol]

Genes: WP_084384348.1, WP_066538861.1, WP_066541835.1, WP_066535173.1, WP_066534881.1, WP_066538697.1, WP_066541545.1, WP_066539849.1, WP_084384291.1, WP_066539120.1